One subsystem of EMBL GEMs Bradyrhizobium japonicum USDA 6, a genome-scale metabolic model of Bradyrhizobium japonicum USDA 6: 4 reactions and 3 genes.
The model file names no subsystems; reactions are grouped by the subsystem or pathway that their identifiers have in BiGG, VMH, KEGG or MetaCyc, so a group may be only a fragment of its pathway.

1. Adenylate kinase (d form)
   DAMP + DATP ⇌ 2 DADP  (cytosol)
   Genes: WP_014494510.1

2. Adenylate kinase
   CMP + CTP ⇌ 2 CDP  (cytosol)
   Genes: WP_014494510.1

3. Adenylate kinase
   CTP + DCMP ⇌ CDP + DCDP  (cytosol)
   Genes: WP_014494510.1

4. Sulfate adenylyltransferase, EC 2.7.7.4
   ATP + H+ + Sulfate → Adenosine 5'-phosphosulfate + Diphosphate  (cytosol)
   Genes: cysD and lepA

Subsystem: Nucleotides